Aminosugar metabolism in Bifidobacterium longum subsp longum 1 6B
Subsystem of AGORA2 Bifidobacterium longum subsp longum 1 6B, a genome-scale metabolic model of Bifidobacterium longum subsp longum 1 6B, version 2.01. It holds 17 reactions and 18 genes.

1. N-acetylneuraminate synthase, EC 2.5.1.56, 4.1.3.19
   N-acetyl-D-mannosamine + Water + Phosphoenolpyruvate → N-acetylneuraminate + hydrogenphosphate  (cytosol)
   Genes: WP_007055642.1

2. Acetyl-CoA:N-acetylneuraminate 4-O-acetyltransferase
   Acetyl-CoA + N-acetylneuraminate ⇌ N-Acetyl-4-O-acetylneuraminate + Coenzyme A  (cytosol)
   Genes: WP_049136518.1

3. N-Acetylglucosamine-6-Phosphate Deacetylase, EC 3.5.1.25
   N-acetyl-D-glucosamine 6-phosphate(2-) + Water → Acetate + D-Glucosamine 6-phosphate  (cytosol)
   Genes: WP_007055891.1 or HMPREF1313_RS04830

4. Glucosamine-6-Phosphate Deaminase, EC 3.5.99.6
   D-Glucosamine 6-phosphate + Water → D-Fructose 6-phosphate + Ammonium  (cytosol)
   Genes: HMPREF1313_RS04825 or WP_007052563.1

5. Glutamine-Fructose-6-Phosphate Transaminase, EC 2.6.1.16
   D-Fructose 6-phosphate + L-glutamine → D-Glucosamine 6-phosphate + L-glutamate  (cytosol)
   Genes: 1161744.3.1970.peg

6. Hexosaminidase, EC 3.2.1.52
   N,N-diacetylchitobiose + Water ⇌ 2 N-acetyl-D-glucosamine  (cytosol)
   Genes: HMPREF1313_RS10325

7. N-Acetyl-D-Mannosamine Kinase, EC 2.7.1.60
   N-acetyl-D-mannosamine + ATP → N-acetyl-D-mannosamine 6-phosphate(2-) + ADP + proton  (cytosol)
   Genes: HMPREF1313_RS09000

8. N-Acetylneuraminate 9-Phosphate Pyruvate-Lyase (Pyruvate-Phosphorylating), EC 2.5.1.57
   N-acetyl-D-mannosamine 6-phosphate(2-) + Water + Phosphoenolpyruvate → N-Acetylneuraminate 9-phosphate + hydrogenphosphate  (cytosol)
   Genes: WP_007055642.1

9. UDPglucosamine 4-epimerase
   UDP-glucosamine ⇌ UDP-galactosamine  (cytosol)
   Genes: HMPREF1313_RS08895 or HMPREF1313_RS04380 or WP_007052336.1 or HMPREF1313_RS08755

10. hexokinase (D-galactosamine:ATP)
   ATP + D-Galactosamine → ADP + D-galactosamine-6-phosphate  (cytosol)

11. Galactosamine-6-phosphate deaminase
   D-galactosamine-6-phosphate + Water → Ammonium + D-Tagatose 6-phosphate  (cytosol)

12. UDP-N-Acetylglucosamine Diphosphorylase, EC 2.7.7.23
   N-Acetyl-D-glucosamine 1-phosphate + proton + UTP → Diphosphate + UDP-N-acetyl-alpha-D-glucosamine(2-)  (cytosol)
   Genes: 1161744.3.691_5_4.peg

13. UDP-N-acetylglucosamine 2-epimerase, EC 5.1.3.14
   UDP-N-acetyl-alpha-D-glucosamine(2-) ⇌ UDP-N-acetyl-D-mannosamine  (cytosol)

14. beta-1,4-N-acetylmannosaminyltransferase, EC 2.4.1.187
   UDP-N-acetyl-D-mannosamine + Undecaprenyl diphospho N-acetyl-glucosamine ⇌ N-Acetyl-beta-D-mannosaminyl-1,4-N-acetyl-D- glucosaminyldiphosphoundecaprenol + proton + UDP  (cytosol)

15. UDP-N-Acetylglucosamine 4-Epimerase, EC 5.1.3.7
   UDP-N-acetyl-alpha-D-glucosamine(2-) ⇌ UDP-N-acetyl-D-galactosamine(2-)  (cytosol)
   Genes: WP_007052336.1 or HMPREF1313_RS08755 or HMPREF1313_RS04380 or HMPREF1313_RS08895

16. UDP-N-acetylglucosamine 1-carboxyvinyltransferase (EC 2.5.1.7)
   Phosphoenolpyruvate + UDP-N-acetyl-alpha-D-glucosamine(2-) ⇌ hydrogenphosphate + UDP-N-acetyl-3-O-(1-carboxyvinyl)-D-glucosamine  (cytosol)
   Genes: WP_007056295.1 or HMPREF1313_RS02510

17. UDPgalactopyranose mutase, EC 5.4.99.9
   UDP-D-galactose(2-) → UDP-D-galacto-1,4-furanose  (cytosol)
   Genes: WP_007056158.1 or HMPREF1313_RS03215